Transport of unknown mechanism in an organism or community that the file does not name
Subsystem of SRR9206387.asm1 (Gibbons-Lab/2021_microbiome_course_data), a genome-scale metabolic model of an organism or community that the file does not name. It holds 3 reactions.
The model file names no subsystems; reactions are grouped by the subsystem or pathway that their identifiers have in BiGG, VMH, KEGG or MetaCyc, so a group may be only a fragment of its pathway.

1. Release of biotin across the basolatral membrane
   Biotin [cytosol] <=> Biotin [extracellular space]
   Rhea 28458, 28459; MetaNetX MNXR96333

2. HAMt
   Hydroxylamine [extracellular space] => Hydroxylamine [cytosol]

3. IBTOLt
   Isobutanol [cytosol] => Isobutanol [extracellular space]